One subsystem of ModelinRefCondition_dad_5 (SystemsBioinformatics/cbmpy), a genome-scale metabolic model of an organism or community that the file does not name: 3 reactions.
The model file names no subsystems; reactions are grouped by the subsystem or pathway that their identifiers have in BiGG, VMH, KEGG or MetaCyc, so a group may be only a fragment of its pathway.

reaction | equation | compartment | EC | gene rule | PMID
2C-methyl-D-erythritol 2,4 cyclodiphosphate dehydratase | NADPH + 2-C-methyl-D-erythritol 2,4-cyclodiphosphate → H2O + NADP+ + 1-hydroxy-2-methyl-2-(E)-butenyl 4-diphosphate | cytosol | - | - | -
1-hydroxy-2-methyl-2-(E)-butenyl 4-diphosphate reductase (ipdp) | H+ + NADPH + 1-hydroxy-2-methyl-2-(E)-butenyl 4-diphosphate → H2O + NADP+ + Isopentenyl diphosphate | cytosol | 1.17.1.2 | - | -
1-hydroxy-2-methyl-2-(E)-butenyl 4-diphosphate reductase (dmpp) | H+ + NADPH + 1-hydroxy-2-methyl-2-(E)-butenyl 4-diphosphate → H2O + NADP+ + Dimethylallyl diphosphate | cytosol | 1.17.1.2 | - | -

Subsystem: Terpenoid backbone biosynthesis